One subsystem of AGORA2 Acidaminococcus sp D21, a genome-scale metabolic model of Acidaminococcus sp D21, version 2.01: 7 reactions and 10 genes.

- D-Erythrose 4-phosphate + H2O + NAD+ <=> 4-Phospho-D-erythronate + 2 H+ + NADH in the cytosol. Erythrose 4-phosphate dehydrogenase (EC 1.2.1.72), encoded by 563191.3.1421.peg.
- 4-Phospho-D-erythronate + NAD+ <=> H+ + NADH + 2-Oxo-3-hydroxy-4-phosphobutanoate in the cytosol. Erythronate 4-phosphate (4per) dehydrogenase (EC 1.1.1.290), encoded by 563191.3.1178_4.peg or 563191.3.772_4.peg or 563191.3.888_4.peg.
- L-glutamate + 2-Oxo-3-hydroxy-4-phosphobutanoate <=> 2-Oxoglutarate + O-Phospho-4-hydroxy-L-threonine in the cytosol. O-Phospho-4-hydroxy-L-threonine:2-oxoglutarate aminotransferase (EC 2.6.1.52), encoded by 563191.3.1901.peg.
- H2O + O-Phospho-4-hydroxy-L-threonine => 4-Hydroxy-L-threonine + phosphate in the cytosol. 4-Hydroxy-L-threonine synthase (EC 4.2.3.1), encoded by 563191.3.peg.1936.
- ATP + Pyridoxamine => ADP + H+ + Pyridoxamine 5-phosphate in the cytosol. Pyridoxamine Kinase (EC 2.7.1.35), encoded by 563191.3.peg.1579 or 563191.3.peg.299.
- ATP + Pyridoxal => ADP + H+ + Pyridoxal 5-phosphate in the cytosol. Pyridoxal Kinase (EC 2.7.1.35), encoded by 563191.3.1579_11.peg or 563191.3.299_11.peg.
- ATP + Pyridoxine => ADP + H+ + Pyridoxine 5-phosphate in the cytosol. Pyridoxine Kinase (EC 2.7.1.35), encoded by 563191.3.peg.1579 or 563191.3.peg.299.

Genes: 563191.3.peg.1936, 563191.3.1421.peg, 563191.3.1901.peg, 563191.3.1178_4.peg, 563191.3.772_4.peg, 563191.3.888_4.peg, 563191.3.peg.1579, 563191.3.peg.299, 563191.3.1579_11.peg, 563191.3.299_11.peg

Subsystem: Vitamin B6 metabolism